Reactions with no subsystem in Lactobacillus plantarum subsp plantarum ATCC 14917
Subsystem of AGORA2 Lactobacillus plantarum subsp plantarum ATCC 14917, a genome-scale metabolic model of Lactobacillus plantarum subsp plantarum ATCC 14917, version 2.01. It holds 1 reaction.

1. biomass525
   0.0078094 acyl carrier protein + 0.092476 Peptidoglycan polymer (n subunits) + 0.50006 L-alanine + 0.0078094 S-Adenosyl-L-methionine + 0.28827 L-arginine + 0.23468 L-asparagine + 0.23468 L-aspartate + 40.1701 ATP + 0.0078094 calcium(2+) + 0.0078094 Chloride + 0.0078094 CoA + 0.0078094 Co2+ + 0.12988 CTP + 0.0078094 Cu2+ + 0.08898 L-cysteine + 0.011747 dATP + 0.011747 dCTP + 0.011747 dGTP + DNA replication + 0.011747 dTTP + 0.0078094 FAD + 0.0078094 Fe2+ + 0.0078094 Fe3+ + 0.25601 L-glutamine + 0.25601 L-glutamate + 0.5958 Glycine + 0.001806 glycerol teichoic acid (n=45), linked, unsubstituted + 0.001806 glycerol teichoic acid (n=45), linked, D-ala substituted + 0.001806 glycerol teichoic acid (n=45), linked, glucose substituted + 0.2091 GTP + 34.7965 H2O + 0.092623 L-histidine + 0.28255 L-isoleucine + 0.0078094 potassium + 0.43866 L-leucine + 0.33355 L-lysine + 0.14934 L-methionine + 0.0078094 magnesium + 0.0078094 Mn2+ + 0.0078094 NAD+ + 0.0078094 NADP+ + 0.18056 L-phenylalanine + 0.21543 L-proline + Protein biosynthesis + 0.0078094 Pyridoxal 5-phosphate + 0.0078094 Riboflavin + RNA transcription + 0.2097 L-serine + 0.0078094 sulfate + 0.001885 minor teichoic acid (acetylgalactosamine glucose phosphate, n=30) + 0.24665 L-threonine + 0.055157 L-tryptophan + 0.13425 L-tyrosine + 0.092476 Undecaprenyl diphosphate + 0.14027 UTP + 0.4116 L-valine + 0.0078094 Zinc => 0.092476 Peptidoglycan polymer (n-1 subunits) + 40 ADP + 0.0078094 apoprotein + Produced biomass + 40 H+ + 39.9922 phosphate + 0.6024 Diphosphate  (cytoplasm)